SRR9219873.asm1 (Gibbons-Lab/2021_microbiome_course_data): Pyrimidine metabolism
Organism: an organism or community that the file does not name
8 reactions and 7 genes.
The model file names no subsystems; reactions are grouped by the subsystem or pathway that their identifiers have in BiGG, VMH, KEGG or MetaCyc, so a group may be only a fragment of its pathway.

1. DCTP deaminase, EC 3.5.4.13
   CTP + H2O + H+ -> Ammonium + UTP  (cytosol)
   Genes: k141_26_9
   Rhea 30335, 30336; KEGG R00568; MetaNetX MNXR97202

2. RNTR4_2
   Reduced FMN + UTP -> DUTP + FMN C17H19N4O9P + H2O  (cytosol)
   Genes: k141_101_8

3. Dihydropyrimidinase, EC 3.5.2.2
   5,6-dihydrouracil + H2O -> N-Carbamoyl-beta-alanine + H+  (cytosol)
   Genes: k141_46_282
   Rhea 16121, 16122; KEGG R02269; MetaNetX MNXR97432

4. Pyrimidine-nucleoside phosphorylase (cytosine), EC 2.4.2.2
   Cytosine + Alpha-D-Ribose 1-phosphate <-> Cytidine + Phosphate  (cytosol)
   Genes: k141_101_153
   KEGG R02296; MetaNetX MNXR103376

5. ITP:cytidine 5'-phosphotransferase, EC 2.7.1.48
   Cytidine + ITP -> CMP + H+ + IDP  (cytosol)
   Genes: k141_26_8
   KEGG R00962; MetaNetX MNXR100885

6. Pyruvate kinase(5), EC 2.7.1.40
   H+ + IDP + Phosphoenolpyruvate -> ITP + Pyruvate  (cytosol)
   Genes: k141_41_114 or k141_41_294
   KEGG R00724; MetaNetX MNXR103374

7. Uridine kinase (ITP:Uridine), EC 2.7.1.48
   ITP + Uridine -> H+ + IDP + UMP  (cytosol)
   Genes: k141_26_8
   KEGG R00970; MetaNetX MNXR105164

8. RNTR3_2
   CTP + Reduced FMN -> DCTP + FMN C17H19N4O9P + H2O  (cytosol)
   Genes: k141_101_8